AGORA2 Escherichia coli KTE35: Thiamine metabolism
Organism: Escherichia coli KTE35
15 reactions and 22 genes.

reaction | equation | compartment | EC | gene rule | PMID
4-amino-5-hydroxymethyl-2-methylpyrimidine synthetase | 5-amino-1-(5-phospho-D-ribosyl)imidazole + H2O -> 4-Amino-5-hydroxymethyl-2-methylpyrimidine + glycolaldehyde + 0.5 O2 + phosphate | cytosol | - | WC3_RS17060 | -
hydroxymethylpyrimidine kinase (ATP) | 4-Amino-5-hydroxymethyl-2-methylpyrimidine + ATP -> 4-Amino-2-methyl-5-phosphomethylpyrimidine + ADP + H+ | cytosol | 2.7.1.49 | WC3_RS11620 | -
phosphomethylpyrimidine kinase | 4-Amino-2-methyl-5-phosphomethylpyrimidine + ATP -> 2-Methyl-4-amino-5-hydroxymethylpyrimidine diphosphate + ADP | cytosol | 2.7.4.7 | 1169320.3.2407_18.peg | -
thiamine-phosphate diphosphorylase | 2-Methyl-4-amino-5-hydroxymethylpyrimidine diphosphate + 4-Methyl-5-(2-phosphoethyl)-thiazole + H+ -> Diphosphate + Thiamin monophosphate | cytosol | 2.5.1.3 | WC3_RS17065 | -
Thiamin Phosphatase | H2O + Thiamin monophosphate -> phosphate + Thiamin | cytosol | 3.1.3.1, 3.1.3.100, 3.1.3.2 | WP_001336489.1 | -
thiamine kinase | ATP + Thiamin -> ADP + H+ + Thiamin monophosphate | cytosol | 2.7.1.89 | WP_001116592.1 or WC3_RS10640 | -
thiamine-phosphate kinase | ATP + Thiamin monophosphate -> ADP + Thiamine diphosphate | cytosol | 2.7.4.16 | WP_000742109.1 or WC3_RS19645 | -
Thiamine-phosphate diphosphorylase | 2-Methyl-4-amino-5-hydroxymethylpyrimidine diphosphate + 4-Methyl-5-[2-(phosphonooxy)ethyl]-1,3-thiazole-2-carboxylate + 2 H+ <-> CO2 + Diphosphate + Thiamin monophosphate | cytosol | - | 1169320.3.4949_5.peg | -
thiaminase | H2O + Thiamin -> 4-Amino-5-hydroxymethyl-2-methylpyrimidine + 4-Methyl-5-(2-hydroxyethyl)-thiazole + H+ | cytosol | 3.5.99.2 | WP_001237083.1 or WP_000766900.1 or WC3_RS18615 | -
hydroxyethylthiazole kinase | 4-Methyl-5-(2-hydroxyethyl)-thiazole + ATP -> 4-Methyl-5-(2-phosphoethyl)-thiazole + ADP + H+ | cytosol | 2.7.1.50 | WC3_RS11615 or WP_001195568.1 | -
4-amino-2-methyl-5-phosphomethylpyrimidine synthetase | 5-amino-1-(5-phospho-D-ribosyl)imidazole + H2O + NAD+ -> 4-Amino-2-methyl-5-phosphomethylpyrimidine + 2 Formate + 3 H+ + NADH | cytosol | - | - | -
4-amino-2-methyl-5-phosphomethylpyrimidine synthetase | 5-amino-1-(5-phospho-D-ribosyl)imidazole + S-Adenosyl-L-methionine -> 4-Amino-2-methyl-5-phosphomethylpyrimidine + carbon monoxide + 5-Deoxyadenosine + Formate + 2 H+ + L-methionine | cytosol | - | 1169320.3.4950_16.peg | -
tRNA uracil 4-sulfurtransferase | Adenylyl-[ThiS protein] + S-sulfanylcysteine-[IscS protein] + NADPH <-> AMP + HS-[IscS protein] + NADP+ + Thiocarboxy-[ThiS protein] | cytosol | - | 1169320.3.865_15.peg | -
Thiazole synthase | 1-deoxy-D-xylulose 5-phosphate + Iminoglycine + Thiocarboxy-[ThiS protein] <-> 2-[(2R,5Z)-2-Carboxy-4-methylthiazol-5(2H)-ylidene]ethyl phosphate + 2 H2O + H+ + [ThiS protein] | cytosol | - | 1169320.3.4946.peg | -
thiazole phosphate synthesis | ATP + L-cysteine + 1-deoxy-D-xylulose 5-phosphate + L-tyrosine -> 4-Hydroxy-benzyl alcohol + 4-Methyl-5-(2-phosphoethyl)-thiazole + L-alanine + AMP + CO2 + H2O + H+ + Diphosphate | cytosol | - | WC3_RS17080 and unknown gene and WP_016230982.1 and WC3_RS17075 and unknown gene and WC3_RS17070 | -

Genes: WC3_RS17060, 1169320.3.4950_16.peg, 1169320.3.4946.peg, WC3_RS11615, WP_001195568.1, WC3_RS11620, 1169320.3.2407_18.peg, 1169320.3.865_15.peg, WP_001336489.1, WC3_RS17080, WP_016230982.1, WC3_RS17075, WC3_RS17070, WP_001116592.1, WC3_RS10640, WP_001237083.1, WP_000766900.1, WC3_RS18615, WP_000742109.1, WC3_RS19645, WC3_RS17065, 1169320.3.4949_5.peg